Stickland Reaction in an organism or community that the file does not name
Subsystem of SRR9222194.asm1 (Gibbons-Lab/2021_microbiome_course_data), a genome-scale metabolic model of an organism or community that the file does not name. It holds 5 reactions and 3 genes.
The model file names no subsystems; reactions are grouped by the subsystem or pathway that their identifiers have in BiGG, VMH, KEGG or MetaCyc, so a group may be only a fragment of its pathway.

- (S)-3-Methyl-2-oxopentanoate + L-Glutamate <-> 2-Oxoglutarate + L-Isoleucine in the cytosol. Branched-chain-amino-acid transaminase, encoded by k141_422_75.
- 2-Oxoglutarate + D-Alanine <-> D-Glutamate + Pyruvate in the cytosol. D-alanine transaminase (EC 2.6.1.21), encoded by k141_763_31.
- ADP + Propanoyl phosphate <-> ATP + Isovalerate in the cytosol. IPPT, no gene assigned.
- (S)-3-Methyl-2-oxopentanoate + CoA + 4 H+ + NAD+ -> CO2 + 2-methylbutanoyl-CoA + NADH in the cytosol. OIVD2E, no gene assigned.
- 3-Methyl-2-oxobutanoate + CoA + Oxidized ferredoxin -> CO2 + Reduced ferredoxin + H+ + Isobutyryl-CoA in the cytosol. VOR2bE, encoded by k141_795_142.

Genes: k141_763_31, k141_422_75, k141_795_142